output_orthofinder_from_CFT073 (PaulineGHG/aucomana): ppGpp biosynthesis
Organism: an organism or community that the file does not name
6 reactions and 4 genes.

1. Nucleoside diphosphate kinase (GDPKIN-RXN)
   GDP + ATP -> ADP + GTP  (cytosol)
   Genes: LF82_1474

2. GTP pyrophosphokinase (GDPPYPHOSKIN-RXN)
   ATP + GDP -> AMP + ppGpp + H+  (cytosol)
   Genes: LF82_1845

3. Guanosine-3',5'-bis(Diphosphate) 3'-pyrophosphohydrolase (PPGPPSYN-RXN)
   ppGpp + H2O -> diphosphate + GDP  (cytosol)
   Genes: LF82_2165

4. GTP pyrophosphokinase (GTPPYPHOSKIN-RXN)
   ATP + GTP -> pppGpp + AMP + H+  (cytosol)
   Genes: LF82_1845

5. Guanosine-5'-triphosphate,3'-diphosphate pyrophosphatase (PPPGPPHYDRO-RXN)
   H2O + pppGpp -> ppGpp + H+ + phosphate  (cytosol)
   Genes: LF82_0918

6. Guanosine-3',5'-bis(Diphosphate) 3'-pyrophosphohydrolase (RXN0-6427)
   pppGpp + H2O -> GTP + diphosphate  (cytosol)
   Genes: LF82_2165